One subsystem of SRR9206431.asm1 (Gibbons-Lab/2021_microbiome_course_data), a genome-scale metabolic model of an organism or community that the file does not name: 4 reactions and 2 genes.
The model file names no subsystems; reactions are grouped by the subsystem or pathway that their identifiers have in BiGG, VMH, KEGG or MetaCyc, so a group may be only a fragment of its pathway.

- (S)-3-Methyl-2-oxopentanoate + L-Glutamate <-> 2-Oxoglutarate + L-Isoleucine in the cytosol. Branched-chain-amino-acid transaminase, encoded by k141_22_52.
- ADP + Propanoyl phosphate <-> ATP + Isovalerate in the cytosol. IPPT, no gene assigned.
- (S)-3-Methyl-2-oxopentanoate + Coenzyme A + 4 H+ + Nicotinamide adenine dinucleotide -> CO2 + 2-methylbutanoyl-CoA + Nicotinamide adenine dinucleotide - reduced in the cytosol. OIVD2E, no gene assigned.
- 3-Methyl-2-oxobutanoate + Coenzyme A + Oxidized ferredoxin -> CO2 + Reduced ferredoxin + H+ + Isobutyryl-CoA in the cytosol. VOR2bE, encoded by k141_66_100.

Genes: k141_22_52, k141_66_100

Subsystem: Stickland Reaction